pyruvate fermentation to ethanol I in an organism or community that the file does not name
Subsystem of output_orthofinder_from_IAI1 (PaulineGHG/aucomana), a genome-scale metabolic model of an organism or community that the file does not name. It holds 3 reactions and 10 genes.

1. fused acetaldehyde-CoA dehydrogenase; iron-dependent alcohol dehydrogenase; pyruvate-formate lyase deactivase (ALCOHOL-DEHYDROG-RXN)
   ethanol + NAD+ <=> acetaldehyde + NADH + H+  (cytosol)
   Genes: (EcHS_A1563) or (EcHS_A1350) or (EcHS_A3794) or (EcHS_A2582) or (EcHS_A0421)

2. fused acetaldehyde-CoA dehydrogenase; iron-dependent alcohol dehydrogenase; pyruvate-formate lyase deactivase (ACETALD-DEHYDROG-RXN)
   acetaldehyde + CoA + NAD+ <=> acetyl-CoA + NADH + H+  (cytosol)
   Genes: (EcHS_A1350) or (EcHS_A2584) or (EcHS_A0415)

3. pyruvate formate-lyase 4/2-ketobutyrate formate-lyase (PYRUVFORMLY-RXN)
   formate + acetyl-CoA <=> pyruvate + CoA  (cytosol)
   Genes: (EcHS_A1009) or (EcHS_A2736) or (EcHS_A3302)